allOutput (diCenzo-GC/S_meliloti_pSymA_swapping): Propanoate metabolism
Organism: an organism or community that the file does not name
7 reactions and 7 genes.
The model file names no subsystems; reactions are grouped by the subsystem or pathway that their identifiers have in BiGG, VMH, KEGG or MetaCyc, so a group may be only a fragment of its pathway.

1. Propinol adenylate:CoA ligase (AMP-forming) (rxn00675_c0), EC 6.2.1.1, 6.2.1.17
   CoA + Propionyladenylate => AMP + Propionyl-CoA  (cytosol)
   Genes: Annotation_Ak83.CDS.14128 or Annotation_Ak83.CDS.14130 or Annotation_Ak83.CDS.13494

2. Propanoate:CoA ligase (ADP-forming) (rxn00669_c0), EC 6.2.1.13
   CoA + ATP + Propionate <=> Phosphate + ADP + Propionyl-CoA  (cytosol)
   Genes: Annotation_Ak83.CDS.14128 or Annotation_Ak83.CDS.14130 or Annotation_Ak83.CDS.13494

3. acetyl-CoA:phosphate acetyltransferase (rxn00670_c0), EC 2.3.1.-, 2.3.1.222, 2.3.1.8
   H+ + Phosphate + Propionyl-CoA <=> CoA + Propionyl phosphate  (cytosol)
   Genes: Annotation_Ak83.CDS.10217

4. ATP:acetate phosphotransferase (rxn00985_c0), EC 2.7.2.1, 2.7.2.15
   H+ + ATP + Propionate <=> ADP + Propionyl phosphate  (cytosol)
   Genes: Annotation_Ak83.CDS.10333

5. Glycerone-phosphate phospho-lyase (rxn00748_c0), EC 4.2.3.3
   Glycerone-phosphate => H+ + Phosphate + 2-Oxopropanal  (cytosol)
   Genes: Annotation_Ak83.CDS.14299

6. Propanoate:CoA ligase (AMP-forming) (rxn00986_c0), EC 6.2.1.1, 6.2.1.17
   PPi + Propionyladenylate => H+ + ATP + Propionate  (cytosol)
   Genes: Annotation_Ak83.CDS.14128 or Annotation_Ak83.CDS.14130 or Annotation_Ak83.CDS.13494

7. (2S,3R)-3-Hydroxybutane-1,2,3-tricarboxylate pyruvate-lyase (rxn00289_c0), EC 4.1.3.30
   Methylisocitrate <=> Pyruvate + Succinate  (cytosol)
   Genes: Annotation_Ak83.CDS.8333